Gut microbiome atlas model msp_0763: Porphyrin and chlorophyll metabolism
Organism: Oscillibacter sp. ER4 / Firmicutes bacterium CAG:129 59 24 (metagenomic species pangenome msp_0763)
39 reactions.
The model file names no subsystems; reactions are grouped by the subsystem or pathway that their identifiers have in BiGG, VMH, KEGG or MetaCyc, so a group may be only a fragment of its pathway.

1. 5-Aminolevulinate hydro-lyase(adding 5-aminolevulinate and (rxn00029), EC 4.2.1.24
   2 5-Aminolevulinate -> 2 H2O + H+ + Porphobilinogen  (cytosol)

2. Porphobilinogen ammonia-lyase (polymerizing) (rxn00060), EC 2.5.1.61, 4.3.1.8
   H2O + 4 Porphobilinogen -> 4 NH3 + Hydroxymethylbilane  (cytosol)

3. Hydroxymethylbilane hydro-lyase(cyclizing) (rxn02264), EC 4.2.1.75
   Hydroxymethylbilane <-> H2O + UroporphyrinogenIII  (cytosol)

4. Uroporphyrinogen-III carboxy-lyase (rxn02288), EC 4.1.1.37
   4 H+ + UroporphyrinogenIII <-> 4 CO2 + CoproporphyrinogenIII  (cytosol)

5. coproporphyrinogen-III:S-adenosyl-L-methionine (rxn04704), EC 1.3.99.22
   2 S-Adenosyl-L-methionine + CoproporphyrinogenIII <-> 2 CO2 + 2 L-Methionine + ProtoporphyrinogenIX + 2 5'-Deoxyadenosine  (cytosol)

6. (S)-4-Amino-5-oxopentanoate 4,5-aminomutase (rxn01629), EC 5.4.3.8
   5-Aminolevulinate <-> L-Glutamate1-semialdehyde  (cytosol)

7. L-glutamate-semialdehyde: NADP+ (rxn06591), EC 1.2.1.70
   NADPH + H+ + L-Glutamyl-tRNA-Glu <-> NADP + L-Glutamate1-semialdehyde + tRNA-Glu  (cytosol)

8. L-Glutamate:tRNA(Glu) ligase (AMP-forming) (rxn06937), EC 6.1.1.17, 6.1.1.24
   ATP + L-Glutamate + H+ + tRNA-Glu -> PPi + AMP + L-Glutamyl-tRNA-Glu  (cytosol)

9. S-Adenosyl-L-methionine:uroporphyrin-III C-methyltransferase (rxn02056), EC 4.99.1.4
   2 H+ + Siroheme -> Sirohydrochlorin + Fe2+  (cytosol)

10. S-Adenosyl-L-methionine:uroporphyrin-III C-methyltransferase (rxn02774), EC 1.3.1.76, 2.1.1.107
   NADH + H+ + Sirohydrochlorin -> NAD + Precorrin 2  (cytosol)

11. Protoporphyrin ferro-lyase (rxn00224), EC 4.99.1.1
   Protoporphyrin + Fe2+ -> Heme + 2 H+  (cytosol)

12. Nicotinate-nucleotide:dimethylbenzimidazole (rxn02897), EC 2.4.2.21
   Nicotinate ribonucleotide + Dimethylbenzimidazole <-> H+ + Niacin + alpha-Ribazole 5'-phosphate  (cytosol)

13. Uroporphyrinogen I carboxy-lyase (rxn03384), EC 4.1.1.37
   4 H+ + UroporphyrinogenI <-> 4 CO2 + CoproporphyrinogenI  (cytosol)

14. precorrin-6Y:NADP+ oxidoreductase (rxn03492), EC 1.3.1.54
   NADP + Precorrin 6B <-> NADPH + H+ + Precorrin 6A  (cytosol)

15. adenosylcobyric acid synthase (glutamine-hydrolysing) (rxn03540), EC 6.3.5.10
   4 H2O + 4 ATP + 4 L-Glutamine + Adenosyl cobyrinate diamide <-> 4 ADP + 4 Phosphate + 4 L-Glutamate + 4 H+ + Adenosylcobyric acid  (cytosol)

16. rxn06887, EC 6.3.5.9
   2 H2O + 2 ATP + 2 L-Glutamine + Hydrogenobyrinate <-> 2 ADP + 2 Phosphate + 2 L-Glutamate + 2 H+ + Hydrogenobyrinate diamide  (cytosol)

17. rxn06979, EC 6.3.1.-
   2 H2O + 2 ATP + 2 L-Glutamine + Cobyrinate <-> 2 ADP + 2 Phosphate + 2 L-Glutamate + 2 H+ + Cob(II)yrinate diamide  (cytosol)

18. cobaltochelatase (rxn10476), EC 6.6.1.2
   H2O + ATP + Co2+ + Hydrogenobyrinate diamide <-> ADP + Phosphate + 2 H+ + Cob(II)yrinate diamide  (cytosol)

19. adenosylcobyric acid:(R)-1-aminopropan-2-yl phosphate ligase (rxn04384), EC 6.3.1.10
   ATP + (R)-1-Aminopropan-2-yl phosphate + Adenosylcobyric acid <-> ADP + Phosphate + 2 H+ + Adenosyl cobinamide phosphate  (cytosol)

20. Adenosyl cobinamide kinase (rxn03536), EC 2.7.1.156
   ADP + H+ + Adenosyl cobinamide phosphate -> ATP + Adenosyl cobinamide  (cytosol)

21. ATP:cobinamide Cobeta-adenosyltransferase (rxn05029), EC 2.5.1.17
   Triphosphate + Adenosyl cobinamide -> ATP + Cobinamide  (cytosol)

22. adenosylcobyric acid:(R)-1-aminopropan-2-ol ligase (ADP-forming) (rxn05054), EC 6.3.1.10
   ADP + Phosphate + H+ + Adenosyl cobinamide -> ATP + 1-Aminopropan-2-ol + Adenosylcobyric acid  (cytosol)

23. Adenosyl cobinamide phosphate guanyltransferase (rxn03537), EC 2.7.7.62
   GTP + H+ + Adenosyl cobinamide phosphate <-> PPi + Adenosylcobinamide-GDP  (cytosol)

24. Adenosylcobalamin 5'-phosphate synthase (rxn03538), EC 2.7.8.26
   alpha-Ribazole + Adenosylcobinamide-GDP <-> GMP + Calomide  (cytosol)

25. cob(I)alamin adenosyltransferase (rxn08194), EC 2.5.1.17
   ATP + Cbl <-> Calomide + Triphosphate  (cytosol)

26. ATP:cob(I)yrinic acid-a,c-diamide Cobeta-adenosyltransferase (rxn03535), EC 2.5.1.17
   Triphosphate + Adenosyl cobyrinate diamide -> ATP + Cob(I)yrinate diamide  (cytosol)

27. rxn04413, EC 2.7.1.156
   GDP + H+ + Adenosyl cobinamide phosphate -> GTP + Adenosyl cobinamide  (cytosol)

28. sirohydrochlorin cobalt-lyase (rxn04045), EC 4.99.1.3
   Cobalt-precorrin 2 -> 2 H+ + Co2+ + Sirohydrochlorin  (cytosol)

29. precorrin-6A reductase (rxn04050), EC 1.3.1.54
   NADPH + H+ + Cobalt-precorrin 6 <-> NADP + Cobalt-precorrin 6B  (cytosol)

30. precorrin-8X methylmutase (rxn04052), EC 5.4.1.2
   Cobalt-precorrin 8 <-> Cobyrinate  (cytosol)

31. L-threonine-O-3-phosphate carboxy-lyase (rxn04385), EC 4.1.1.81
   H+ + L-Threonine phosphate -> CO2 + (R)-1-Aminopropan-2-yl phosphate  (cytosol)

32. S-Adenosyl-L-methionine:1-precorrin-6Y C5,15-methyltransferase (rxn03491), EC 2.1.1.132
   2 S-Adenosyl-L-methionine + Precorrin 6B <-> CO2 + 2 S-Adenosyl-homocysteine + 2 H+ + Precorrin 8  (cytosol)

33. S-Adenosyl-L-methionine:precorrin-3B C17-methyltransferase (rxn03513), EC 2.1.1.131
   S-Adenosyl-L-methionine + Precorrin 3B <-> S-Adenosyl-homocysteine + 2 H+ + Precorrin 4  (cytosol)

34. S-adenosyl-L-methionine:precorrin-4 C11 methyltransferase (rxn03514), EC 2.1.1.133
   S-Adenosyl-L-methionine + Precorrin 4 <-> S-Adenosyl-homocysteine + H+ + Precorrin 5  (cytosol)

35. precorrin-3B C17-methyltransferase (rxn04047), EC 2.1.1.131
   S-Adenosyl-L-methionine + Cobalt-precorrin 3 <-> S-Adenosyl-homocysteine + H+ + Cobalt-precorrin 4  (cytosol)

36. cobalt-precorrin-4 methyltransferase (rxn04048), EC 2.1.1.133
   S-Adenosyl-L-methionine + Cobalt-precorrin 4 <-> S-Adenosyl-homocysteine + Cobalt-precorrin 5  (cytosol)

37. rxn07587, EC 2.1.1.195
   S-Adenosyl-homocysteine + H+ + Cobalt-precorrin 6 -> S-Adenosyl-L-methionine + Cobalt-precorrin 5B  (cytosol)

38. rxn07586, EC 3.7.1.12
   H+ + Acetaldehyde + Cobalt-precorrin 5B -> H2O + Cobalt-precorrin 5  (cytosol)

39. Precorrin 8X 11,12-methylmutase (rxn03512), EC 5.4.1.2
   H+ + Precorrin 8 <-> Hydrogenobyrinate  (cytosol)